One subsystem of 155 (SBRG/bigg_models), a genome-scale metabolic model of Escherichia coli str. K-12 substr. MG1655: 246 reactions and 24 genes (part 1 of 2).

1. Acyl-(acyl carrier protein):phosphate acyltransferase (C12:0)
   H+ + Phosphate + Dodecanoyl-ACP (n-C12:0ACP) => Dodecanoly-phosphate (n-C12:0) + acyl carrier protein  (cytosol)
   Genes: acpP and plsX

2. Acyl-phosphate:glycerol-3-phosphate acyltransferase (C12:0)
   Glycerol 3-phosphate + Dodecanoly-phosphate (n-C12:0) => Phosphate + H+ + 1-dodecanoyl-sn-glycerol 3-phosphate  (cytosol)
   Genes: plsY

3. 1-tetradecanoyl-sn-glycerol 3-phosphate O-acyltransferase (n-C12:0), EC 2.3.1.51
   1-dodecanoyl-sn-glycerol 3-phosphate + Dodecanoyl-ACP (n-C12:0ACP) => acyl carrier protein + 1,2-didodecanoyl-sn-glycerol 3-phosphate  (cytosol)
   Genes: plsC

4. CDP-diacylglycerol synthetase (n-C12:0), EC 2.7.7.41
   H+ + CTP + 1,2-didodecanoyl-sn-glycerol 3-phosphate => Diphosphate + CDP-1,2-didodecanoylglycerol  (cytosol)
   Genes: cdsA

5. CDP-Diacylglycerol pyrophostatase (n-C12:0), EC 3.6.1.26
   CDP-1,2-didodecanoylglycerol + H2O => 2 H+ + CMP + 1,2-didodecanoyl-sn-glycerol 3-phosphate  (cytosol)
   Genes: cdh

6. Phosphatidate phosphatase (n-C12:0)
   H2O + 1,2-didodecanoyl-sn-glycerol 3-phosphate => Phosphate + 1,2-Diacyl-sn-glycerol (didodecanoyl, n-C12:0)  (cytosol)
   Genes: pgpB

7. Diacylglycerol kinase (n-C12:0)
   ATP + 1,2-Diacyl-sn-glycerol (didodecanoyl, n-C12:0) => ADP + H+ + 1,2-didodecanoyl-sn-glycerol 3-phosphate  (cytosol)
   Genes: dgkA

8. Phosphatidylglycerol synthase (n-C12:0), EC 2.7.8.5
   Glycerol 3-phosphate + CDP-1,2-didodecanoylglycerol => Phosphatidylglycerophosphate (didodecanoyl, n-C12:0) + CMP + H+  (cytosol)
   Genes: pgsA

9. Phosphatidylglycerol phosphate phosphatase (n-C14:0), EC 3.1.3.27
   H2O + Phosphatidylglycerophosphate (didodecanoyl, n-C12:0) => Phosphate + Phosphatidylglycerol (didodecanoyl, n-C12:0)  (cytosol)
   Genes: pgpB or pgpA

10. Lysophospholipase L2 (acyltransferase, 2-acyl-glycerophosphoethanolamine, n-C12:0)
   2-Acyl-sn-glycero-3-phosphoethanolamine (n-C12:0) + Phosphatidylglycerol (didodecanoyl, n-C12:0) => sn-Glycero-3-phosphoethanolamine + acyl phosphatidylglycerol (n-C12:0)  (cytosol)
   Genes: pldB

11. Glycerophosphodiester phosphodiesterase (Glycerophosphoethanolamine), EC 3.1.4.2, 3.1.4.46
   sn-Glycero-3-phosphoethanolamine + H2O => Glycerol 3-phosphate + Ethanolamine + H+  (cytosol)
   Genes: ugpQ

12. Acyl-phosphate:glycerol-3-phosphate acyltransferase (C14:0)
   Tetradecanoyl-phosphate (n-C14:0) + Glycerol 3-phosphate => H+ + 1-tetradecanoyl-sn-glycerol 3-phosphate + Phosphate  (cytosol)
   Genes: plsY

13. 1-tetradecanoyl-sn-glycerol 3-phosphate O-acyltransferase (n-C14:0), EC 2.3.1.51
   1-tetradecanoyl-sn-glycerol 3-phosphate + Myristoyl-ACP (n-C14:0ACP) => 1,2-ditetradecanoyl-sn-glycerol 3-phosphate + acyl carrier protein  (cytosol)
   Genes: plsC

14. CDP-diacylglycerol synthetase (n-C14:0), EC 2.7.7.41
   H+ + CTP + 1,2-ditetradecanoyl-sn-glycerol 3-phosphate => Diphosphate + CDP-1,2-ditetradecanoylglycerol  (cytosol)
   Genes: cdsA

15. CDP-Diacylglycerol pyrophostatase (n-C14:0), EC 3.6.1.26
   H2O + CDP-1,2-ditetradecanoylglycerol => 2 H+ + 1,2-ditetradecanoyl-sn-glycerol 3-phosphate + CMP  (cytosol)
   Genes: cdh

16. Phosphatidate phosphatase (n-C14:0)
   1,2-ditetradecanoyl-sn-glycerol 3-phosphate + H2O => 1,2-Diacyl-sn-glycerol (ditetradecanoyl, n-C14:0) + Phosphate  (cytosol)
   Genes: pgpB

17. Diacylglycerol kinase (n-C14:0)
   1,2-Diacyl-sn-glycerol (ditetradecanoyl, n-C14:0) + ATP => H+ + ADP + 1,2-ditetradecanoyl-sn-glycerol 3-phosphate  (cytosol)
   Genes: dgkA

18. Phosphatidylglycerol synthase (n-C14:0)
   Glycerol 3-phosphate + CDP-1,2-ditetradecanoylglycerol => H+ + Phosphatidylglycerophosphate (ditetradecanoyl, n-C14:0) + CMP  (cytosol)
   Genes: pgsA

19. Phosphatidylglycerol phosphate phosphatase (n-C14:0)
   Phosphatidylglycerophosphate (ditetradecanoyl, n-C14:0) + H2O => Phosphate + Phosphatidylglycerol (ditetradecanoyl, n-C14:0)  (cytosol)
   Genes: pgpB or pgpA

20. Lysophospholipase L2 (acyltransferase, 2-acyl-glycerophosphoethanolamine, n-C14:0)
   2-Acyl-sn-glycero-3-phosphoethanolamine (n-C14:0) + Phosphatidylglycerol (ditetradecanoyl, n-C14:0) => sn-Glycero-3-phosphoethanolamine + acyl phosphatidylglycerol (n-C14:0)  (cytosol)
   Genes: pldB

21. Lysophospholipase L2 (acyltransferase, 2-acyl-glycerophosphoglycerol, n-C14:0)
   2-Acyl-sn-glycero-3-phosphoglycerol (n-C14:0) + Phosphatidylglycerol (ditetradecanoyl, n-C14:0) => Glycerophosphoglycerol + acyl phosphatidylglycerol (n-C14:0)  (cytosol)
   Genes: pldB

22. Glycerophosphodiester phosphodiesterase (Glycerophosphoglycerol), EC 3.1.4.46
   H2O + Glycerophosphoglycerol => Glycerol 3-phosphate + Glycerol + H+  (cytosol)
   Genes: ugpQ

23. Acyl-phosphate:glycerol-3-phosphate acyltransferase (C14:1)
   Tetradecanoyl-phosphate (n-C14:1) + Glycerol 3-phosphate => H+ + 1-tetradec-7-enoyl-sn-glycerol 3-phosphate + Phosphate  (cytosol)
   Genes: plsY

24. 1-tetradec-7-enoyl-sn-glycerol 3-phosphate O-acyltransferase (n-C14:1), EC 2.3.1.51
   cis-tetradec-7-enoyl-[acyl-carrier protein] (n-C14:1) + 1-tetradec-7-enoyl-sn-glycerol 3-phosphate => acyl carrier protein + 1,2-ditetradec-7-enoyl-sn-glycerol 3-phosphate  (cytosol)
   Genes: plsC

25. CDP-diacylglycerol synthetase (n-C14:1), EC 2.7.7.41
   H+ + CTP + 1,2-ditetradec-7-enoyl-sn-glycerol 3-phosphate => Diphosphate + CDP-1,2-ditetradec-7-enoylglycerol  (cytosol)
   Genes: cdsA

26. CDP-Diacylglycerol pyrophostatase (n-C14:1), EC 3.6.1.26
   H2O + CDP-1,2-ditetradec-7-enoylglycerol => 1,2-ditetradec-7-enoyl-sn-glycerol 3-phosphate + CMP + 2 H+  (cytosol)
   Genes: cdh

27. Phosphatidate phosphatase (n-C14:1)
   1,2-ditetradec-7-enoyl-sn-glycerol 3-phosphate + H2O => 1,2-Diacyl-sn-glycerol (ditetradec-7-enoyl, n-C14:1) + Phosphate  (cytosol)
   Genes: pgpB

28. Diacylglycerol kinase (n-C14:1)
   ATP + 1,2-Diacyl-sn-glycerol (ditetradec-7-enoyl, n-C14:1) => ADP + H+ + 1,2-ditetradec-7-enoyl-sn-glycerol 3-phosphate  (cytosol)
   Genes: dgkA

29. Phosphatidylglycerol synthase (n-C14:1)
   CDP-1,2-ditetradec-7-enoylglycerol + Glycerol 3-phosphate => H+ + Phosphatidylglycerophosphate (ditetradec-7-enoyl, n-C14:1) + CMP  (cytosol)
   Genes: pgsA

30. Phosphatidylglycerol phosphate phosphatase (n-C14:1)
   H2O + Phosphatidylglycerophosphate (ditetradec-7-enoyl, n-C14:1) => Phosphatidylglycerol (ditetradec-7-enoyl, n-C14:1) + Phosphate  (cytosol)
   Genes: pgpB or pgpA

31. Lysophospholipase L2 (acyltransferase, 2-acyl-glycerophosphoethanolamine, n-C14:1)
   Phosphatidylglycerol (ditetradec-7-enoyl, n-C14:1) + 2-Acyl-sn-glycero-3-phosphoethanolamine (n-C14:1) => sn-Glycero-3-phosphoethanolamine + acyl phosphatidylglycerol (n-C14:1)  (cytosol)
   Genes: pldB

32. Lysophospholipase L2 (acyltransferase, 2-acyl-glycerophosphoglycerol, n-C14:1)
   2-Acyl-sn-glycero-3-phosphoglycerol (n-C14:1) + Phosphatidylglycerol (ditetradec-7-enoyl, n-C14:1) => acyl phosphatidylglycerol (n-C14:1) + Glycerophosphoglycerol  (cytosol)
   Genes: pldB

33. Phosphatidylserine syntase (n-C14:1)
   L-Serine + CDP-1,2-ditetradec-7-enoylglycerol => H+ + CMP + phosphatidylserine (ditetradec-7-enoyl, n-C14:1)  (cytosol)
   Genes: pssA

34. Phosphatidylserine decarboxylase (n-C14:1)
   phosphatidylserine (ditetradec-7-enoyl, n-C14:1) + H+ => phosphatidylethanolamine (ditetradec-7-enoyl, n-C14:1) + CO2  (cytosol)
   Genes: psd

35. Acyl-phosphate:glycerol-3-phosphate acyltransferase (C16:0)
   Hexadecanoyl-phosphate (n-C16:0) + Glycerol 3-phosphate => H+ + 1-hexadecanoyl-sn-glycerol 3-phosphate + Phosphate  (cytosol)
   Genes: plsY

36. 1-hexadecanoyl-sn-glycerol 3-phosphate O-acyltransferase (n-C16:0), EC 2.3.1.51
   1-hexadecanoyl-sn-glycerol 3-phosphate + Palmitoyl-ACP (n-C16:0ACP) => 1,2-dihexadecanoyl-sn-glycerol 3-phosphate + acyl carrier protein  (cytosol)
   Genes: plsC

37. CDP-diacylglycerol synthetase (n-C16:0), EC 2.7.7.41
   H+ + 1,2-dihexadecanoyl-sn-glycerol 3-phosphate + CTP => CDP-1,2-dihexadecanoylglycerol + Diphosphate  (cytosol)
   Genes: cdsA

38. CDP-Diacylglycerol pyrophostatase (n-C16:0), EC 3.6.1.26
   CDP-1,2-dihexadecanoylglycerol + H2O => 2 H+ + 1,2-dihexadecanoyl-sn-glycerol 3-phosphate + CMP  (cytosol)
   Genes: cdh

39. Phosphatidate phosphatase (n-C16:0), EC 3.1.3.4
   1,2-dihexadecanoyl-sn-glycerol 3-phosphate + H2O => 1,2-Diacyl-sn-glycerol (dihexadecanoyl, n-C16:0) + Phosphate  (cytosol)
   Genes: pgpB

40. Diacylglycerol kinase (n-C16:0), EC 2.7.1.107
   ATP + 1,2-Diacyl-sn-glycerol (dihexadecanoyl, n-C16:0) => ADP + 1,2-dihexadecanoyl-sn-glycerol 3-phosphate + H+  (cytosol)
   Genes: dgkA

41. Phosphatidylglycerol synthase (n-C16:0), EC 2.7.8.5
   CDP-1,2-dihexadecanoylglycerol + Glycerol 3-phosphate => H+ + Phosphatidylglycerophosphate (dihexadecanoyl, n-C16:0) + CMP  (cytosol)
   Genes: pgsA

42. Phosphatidylglycerol phosphate phosphatase (n-C16:0), EC 3.1.3.27
   Phosphatidylglycerophosphate (dihexadecanoyl, n-C16:0) + H2O => Phosphate + Phosphatidylglycerol (dihexadecanoyl, n-C16:0)  (cytosol)
   Genes: pgpA or pgpB

43. Lysophospholipase L2 (acyltransferase, 2-acyl-glycerophosphoethanolamine, n-C16:0)
   2-Acyl-sn-glycero-3-phosphoethanolamine (n-C16:0) + Phosphatidylglycerol (dihexadecanoyl, n-C16:0) => sn-Glycero-3-phosphoethanolamine + acyl phosphatidylglycerol (n-C16:0)  (cytosol)
   Genes: pldB

44. Lysophospholipase L2 (acyltransferase, 2-acyl-glycerophosphoglycerol, n-C16:0)
   2-Acyl-sn-glycero-3-phosphoglycerol (n-C16:0) + Phosphatidylglycerol (dihexadecanoyl, n-C16:0) => acyl phosphatidylglycerol (n-C16:0) + Glycerophosphoglycerol  (cytosol)
   Genes: pldB

45. Phosphatidylserine syntase (n-C16:0), EC 2.7.8.8
   CDP-1,2-dihexadecanoylglycerol + L-Serine => phosphatidylserine (dihexadecanoyl, n-C16:0) + CMP + H+  (cytosol)
   Genes: pssA

46. Phosphatidylserine decarboxylase (n-C16:0), EC 4.1.1.65
   H+ + phosphatidylserine (dihexadecanoyl, n-C16:0) => CO2 + phosphatidylethanolamine (dihexadecanoyl, n-C16:0)  (cytosol)
   Genes: psd

47. Acyl-phosphate:glycerol-3-phosphate acyltransferase (C16:1)
   Hexadecanoyl-phosphate (n-C16:1) + Glycerol 3-phosphate => H+ + 1-hexadec-9-enoyl-sn-glycerol 3-phosphate + Phosphate  (cytosol)
   Genes: plsY

48. 1-hexadec-7-enoyl-sn-glycerol 3-phosphate O-acyltransferase (n-C16:1), EC 2.3.1.51
   cis-hexadec-9-enoyl-[acyl-carrier protein] (n-C16:1) + 1-hexadec-9-enoyl-sn-glycerol 3-phosphate => 1,2-dihexadec-9-enoyl-sn-glycerol 3-phosphate + acyl carrier protein  (cytosol)
   Genes: plsC

49. CDP-diacylglycerol synthetase (n-C16:1), EC 2.7.7.41
   1,2-dihexadec-9-enoyl-sn-glycerol 3-phosphate + H+ + CTP => Diphosphate + CDP-1,2-dihexadec-9-enoylglycerol  (cytosol)
   Genes: cdsA

50. CDP-Diacylglycerol pyrophostatase (n-C16:1), EC 3.6.1.26
   CDP-1,2-dihexadec-9-enoylglycerol + H2O => 1,2-dihexadec-9-enoyl-sn-glycerol 3-phosphate + 2 H+ + CMP  (cytosol)
   Genes: cdh

51. Phosphatidate phosphatase (n-C16:1)
   1,2-dihexadec-9-enoyl-sn-glycerol 3-phosphate + H2O => Phosphate + 1,2-Diacyl-sn-glycerol (dihexadec-9-enoyl, n-C16:1)  (cytosol)
   Genes: pgpB

52. Diacylglycerol kinase (n-C16:1)
   ATP + 1,2-Diacyl-sn-glycerol (dihexadec-9-enoyl, n-C16:1) => ADP + H+ + 1,2-dihexadec-9-enoyl-sn-glycerol 3-phosphate  (cytosol)
   Genes: dgkA

53. Phosphatidylglycerol synthase (n-C16:1), EC 2.7.8.5
   CDP-1,2-dihexadec-9-enoylglycerol + Glycerol 3-phosphate => H+ + Phosphatidylglycerophosphate (dihexadec-9-enoyl, n-C16:1) + CMP  (cytosol)
   Genes: pgsA

54. Phosphatidylglycerol phosphate phosphatase (n-C16:1), EC 3.1.3.27
   Phosphatidylglycerophosphate (dihexadec-9-enoyl, n-C16:1) + H2O => Phosphatidylglycerol (dihexadec-9-enoyl, n-C16:1) + Phosphate  (cytosol)
   Genes: pgpB or pgpA

55. Cyclopropane fatty acid synthase (Phosphatidylglycerol, n-C16:0), EC 2.1.1.79
   Phosphatidylglycerol (dihexadec-9-enoyl, n-C16:1) + 2 S-Adenosyl-L-methionine => 2 H+ + 2 S-Adenosyl-L-homocysteine + cyclopropane phosphatidylglycerol (dihexadec-9,10-cyclo-anoyl, n-C16:0 cyclo)  (cytosol)
   Genes: cfa

56. Lysophospholipase L2 (acyltransferase, 2-acyl-glycerophosphoethanolamine, n-C16:1)
   2-Acyl-sn-glycero-3-phosphoethanolamine (n-C16:1) + Phosphatidylglycerol (dihexadec-9-enoyl, n-C16:1) => sn-Glycero-3-phosphoethanolamine + acyl phosphatidylglycerol (n-C16:1)  (cytosol)
   Genes: pldB

57. Lysophospholipase L2 (acyltransferase, 2-acyl-glycerophosphoglycerol, n-C16:1)
   2-Acyl-sn-glycero-3-phosphoglycerol (n-C16:1) + Phosphatidylglycerol (dihexadec-9-enoyl, n-C16:1) => Glycerophosphoglycerol + acyl phosphatidylglycerol (n-C16:1)  (cytosol)
   Genes: pldB

58. Phosphatidylserine syntase (n-C16:1), EC 2.7.8.8
   CDP-1,2-dihexadec-9-enoylglycerol + L-Serine => phosphatidylserine (dihexadec-9-enoyl, n-C16:1) + H+ + CMP  (cytosol)
   Genes: pssA

59. Phosphatidylserine decarboxylase (n-C16:1), EC 4.1.1.65
   phosphatidylserine (dihexadec-9-enoyl, n-C16:1) + H+ => phosphatidylethanolamine (dihexadec-9enoyl, n-C16:1) + CO2  (cytosol)
   Genes: psd

60. Cyclopropane fatty acid synthase (Phosphatidylethanolamine, n-C16:0), EC 2.1.1.79
   2 S-Adenosyl-L-methionine + phosphatidylethanolamine (dihexadec-9enoyl, n-C16:1) => 2 H+ + cyclopropane phosphatidylethanolamine (dihexadec-9,10-cyclo-anoyl, n-C16:0 cyclo) + 2 S-Adenosyl-L-homocysteine  (cytosol)
   Genes: cfa

61. Acyl-phosphate:glycerol-3-phosphate acyltransferase (C18:0)
   Octadecanoyl-phosphate (n-C18:0) + Glycerol 3-phosphate => H+ + 1-octadecanoyl-sn-glycerol 3-phosphate + Phosphate  (cytosol)
   Genes: plsY

62. 1-octadecanoyl-sn-glycerol 3-phosphate O-acyltransferase (n-C18:0), EC 2.3.1.51
   Octadecanoyl-ACP (n-C18:0ACP) + 1-octadecanoyl-sn-glycerol 3-phosphate => 1,2-dioctadecanoyl-sn-glycerol 3-phosphate + acyl carrier protein  (cytosol)
   Genes: plsC

63. CDP-diacylglycerol synthetase (n-C18:0), EC 2.7.7.41
   CTP + 1,2-dioctadecanoyl-sn-glycerol 3-phosphate + H+ => Diphosphate + CDP-1,2-dioctadecanoylglycerol  (cytosol)
   Genes: cdsA

64. CDP-Diacylglycerol pyrophostatase (n-C18:0), EC 3.6.1.26
   CDP-1,2-dioctadecanoylglycerol + H2O => 2 H+ + 1,2-dioctadecanoyl-sn-glycerol 3-phosphate + CMP  (cytosol)
   Genes: cdh

65. Phosphatidate phosphatase (n-C18:0)
   1,2-dioctadecanoyl-sn-glycerol 3-phosphate + H2O => 1,2-Diacyl-sn-glycerol (dioctadecanoyl, n-C18:0) + Phosphate  (cytosol)
   Genes: pgpB

66. Diacylglycerol kinase (n-C18:0)
   1,2-Diacyl-sn-glycerol (dioctadecanoyl, n-C18:0) + ATP => ADP + H+ + 1,2-dioctadecanoyl-sn-glycerol 3-phosphate  (cytosol)
   Genes: dgkA

67. Phosphatidylglycerol synthase (n-C18:0), EC 2.7.8.5
   Glycerol 3-phosphate + CDP-1,2-dioctadecanoylglycerol => H+ + Phosphatidylglycerophosphate (dioctadecanoyl, n-C18:0) + CMP  (cytosol)
   Genes: pgsA

68. Phosphatidylglycerol phosphate phosphatase (n-C18:0), EC 3.1.3.27
   H2O + Phosphatidylglycerophosphate (dioctadecanoyl, n-C18:0) => Phosphate + Phosphatidylglycerol (dioctadecanoyl, n-C18:0)  (cytosol)
   Genes: pgpA or pgpB

69. Lysophospholipase L2 (acyltransferase, 2-acyl-glycerophosphoethanolamine, n-C18:0)
   Phosphatidylglycerol (dioctadecanoyl, n-C18:0) + 2-Acyl-sn-glycero-3-phosphoethanolamine (n-C18:0) => sn-Glycero-3-phosphoethanolamine + acyl phosphatidylglycerol (n-C18:0)  (cytosol)
   Genes: pldB

70. Lysophospholipase L2 (acyltransferase, 2-acyl-glycerophosphoglycerol, n-C18:0)
   2-Acyl-sn-glycero-3-phosphoglycerol (n-C18:0) + Phosphatidylglycerol (dioctadecanoyl, n-C18:0) => Glycerophosphoglycerol + acyl phosphatidylglycerol (n-C18:0)  (cytosol)
   Genes: pldB

71. Phosphatidylserine syntase (n-C18:0), EC 2.7.8.8
   L-Serine + CDP-1,2-dioctadecanoylglycerol => H+ + phosphatidylserine (dioctadecanoyl, n-C18:0) + CMP  (cytosol)
   Genes: pssA

72. Phosphatidylserine decarboxylase (n-C18:0), EC 4.1.1.65
   H+ + phosphatidylserine (dioctadecanoyl, n-C18:0) => phosphatidylethanolamine (dioctadecanoyl, n-C18:0) + CO2  (cytosol)
   Genes: psd

73. Acyl-phosphate:glycerol-3-phosphate acyltransferase (C18:1)
   Glycerol 3-phosphate + Octadecanoyl-phosphate (n-C18:1) => 1-octadec-11-enoyl-sn-glycerol 3-phosphate + Phosphate + H+  (cytosol)
   Genes: plsY

74. 1-octadec-7-enoyl-sn-glycerol 3-phosphate O-acyltransferase (n-C18:1), EC 2.3.1.51
   1-octadec-11-enoyl-sn-glycerol 3-phosphate + cis-octadec-11-enoyl-[acyl-carrier protein] (n-C18:1) => acyl carrier protein + 1,2-dioctadec-11-enoyl-sn-glycerol 3-phosphate  (cytosol)
   Genes: plsC

75. CDP-diacylglycerol synthetase (n-C18:1), EC 2.7.7.41
   H+ + CTP + 1,2-dioctadec-11-enoyl-sn-glycerol 3-phosphate => Diphosphate + CDP-1,2-dioctadec-11-enoylglycerol  (cytosol)
   Genes: cdsA

76. CDP-Diacylglycerol pyrophostatase (n-C18:1), EC 3.6.1.26
   H2O + CDP-1,2-dioctadec-11-enoylglycerol => 1,2-dioctadec-11-enoyl-sn-glycerol 3-phosphate + CMP + 2 H+  (cytosol)
   Genes: cdh

77. Phosphatidate phosphatase (n-C18:1)
   H2O + 1,2-dioctadec-11-enoyl-sn-glycerol 3-phosphate => 1,2-Diacyl-sn-glycerol (dioctadec-11-enoyl, n-C18:1) + Phosphate  (cytosol)
   Genes: pgpB

78. Diacylglycerol kinase (n-C18:1)
   ATP + 1,2-Diacyl-sn-glycerol (dioctadec-11-enoyl, n-C18:1) => ADP + H+ + 1,2-dioctadec-11-enoyl-sn-glycerol 3-phosphate  (cytosol)
   Genes: dgkA

79. Phosphatidylglycerol synthase (n-C18:1), EC 2.7.8.5
   CDP-1,2-dioctadec-11-enoylglycerol + Glycerol 3-phosphate => H+ + Phosphatidylglycerophosphate (dioctadec-11-enoyl, n-C18:1) + CMP  (cytosol)
   Genes: pgsA

80. Phosphatidylglycerol phosphate phosphatase (n-C18:1), EC 3.1.3.27
   H2O + Phosphatidylglycerophosphate (dioctadec-11-enoyl, n-C18:1) => Phosphate + Phosphatidylglycerol (dioctadec-11-enoyl, n-C18:1)  (cytosol)
   Genes: pgpB or pgpA

81. Cyclopropane fatty acid synthase (Phosphatidylglycerol, n-C18:0), EC 2.1.1.79
   Phosphatidylglycerol (dioctadec-11-enoyl, n-C18:1) + 2 S-Adenosyl-L-methionine => 2 H+ + 2 S-Adenosyl-L-homocysteine + cyclopropane phosphatidylglycerol (dioctadec-11,12-cyclo-anoyl, n-C18:0 cyclo)  (cytosol)
   Genes: cfa

82. Lysophospholipase L2 (acyltransferase, 2-acyl-glycerophosphoethanolamine, n-C18:1)
   2-Acyl-sn-glycero-3-phosphoethanolamine (n-C18:1) + Phosphatidylglycerol (dioctadec-11-enoyl, n-C18:1) => acyl phosphatidylglycerol (n-C18:1) + sn-Glycero-3-phosphoethanolamine  (cytosol)
   Genes: pldB

83. Lysophospholipase L2 (acyltransferase, 2-acyl-glycerophosphoglycerol, n-C18:1)
   2-Acyl-sn-glycero-3-phosphoglycerol (n-C18:1) + Phosphatidylglycerol (dioctadec-11-enoyl, n-C18:1) => acyl phosphatidylglycerol (n-C18:1) + Glycerophosphoglycerol  (cytosol)
   Genes: pldB

84. Phosphatidylserine syntase (n-C18:1), EC 2.7.8.8
   L-Serine + CDP-1,2-dioctadec-11-enoylglycerol => H+ + CMP + phosphatidylserine (dioctadec-11-enoyl, n-C18:1)  (cytosol)
   Genes: pssA

85. Phosphatidylserine decarboxylase (n-C18:1), EC 4.1.1.65
   H+ + phosphatidylserine (dioctadec-11-enoyl, n-C18:1) => phosphatidylethanolamine (dioctadec-11-enoyl, n-C18:1) + CO2  (cytosol)
   Genes: psd

86. Cyclopropane fatty acid synthase (Phosphatidylethanolamine, n-C18:0), EC 2.1.1.79
   phosphatidylethanolamine (dioctadec-11-enoyl, n-C18:1) + 2 S-Adenosyl-L-methionine => 2 H+ + 2 S-Adenosyl-L-homocysteine + cyclopropane phosphatidylethanolamine (dioctadec-11,12-cyclo-anoyl, n-C18:0 cyclo)  (cytosol)
   Genes: cfa

87. Glycerol-3-phosphate acyltransferase (C12:0), EC 2.3.1.15
   Dodecanoyl-ACP (n-C12:0ACP) + Glycerol 3-phosphate => 1-dodecanoyl-sn-glycerol 3-phosphate + acyl carrier protein  (cytosol)
   Genes: acpP and plsB

88. Glycerol-3-phosphate acyltransferase (C14:0), EC 2.3.1.15
   Myristoyl-ACP (n-C14:0ACP) + Glycerol 3-phosphate => acyl carrier protein + 1-tetradecanoyl-sn-glycerol 3-phosphate  (cytosol)
   Genes: acpP and plsB

89. Glycerol-3-phosphate acyltransferase (C14:1), EC 2.3.1.15
   cis-tetradec-7-enoyl-[acyl-carrier protein] (n-C14:1) + Glycerol 3-phosphate => 1-tetradec-7-enoyl-sn-glycerol 3-phosphate + acyl carrier protein  (cytosol)
   Genes: acpP and plsB

90. Glycerol-3-phosphate acyltransferase (C16:0), EC 2.3.1.15
   Palmitoyl-ACP (n-C16:0ACP) + Glycerol 3-phosphate => 1-hexadecanoyl-sn-glycerol 3-phosphate + acyl carrier protein  (cytosol)
   Genes: acpP and plsB

91. Glycerol-3-phosphate acyltransferase (C16:1), EC 2.3.1.15
   cis-hexadec-9-enoyl-[acyl-carrier protein] (n-C16:1) + Glycerol 3-phosphate => 1-hexadec-9-enoyl-sn-glycerol 3-phosphate + acyl carrier protein  (cytosol)
   Genes: acpP and plsB

92. Glycerol-3-phosphate acyltransferase (C18:0), EC 2.3.1.15
   Glycerol 3-phosphate + Octadecanoyl-ACP (n-C18:0ACP) => 1-octadecanoyl-sn-glycerol 3-phosphate + acyl carrier protein  (cytosol)
   Genes: acpP and plsB

93. Glycerol-3-phosphate acyltransferase (C18:1), EC 2.3.1.15
   Glycerol 3-phosphate + cis-octadec-11-enoyl-[acyl-carrier protein] (n-C18:1) => acyl carrier protein + 1-octadec-11-enoyl-sn-glycerol 3-phosphate  (cytosol)
   Genes: acpP and plsB

94. Phosphatidylserine syntase (n-C14:0)
   CDP-1,2-ditetradecanoylglycerol + L-Serine => phosphatidylserine (ditetradecanoyl, n-C14:0) + CMP + H+  (cytosol)
   Genes: pssA

95. Phosphatidylserine decarboxylase (n-C14:0)
   H+ + phosphatidylserine (ditetradecanoyl, n-C14:0) => CO2 + phosphatidylethanolamine (ditetradecanoyl, n-C14:0)  (cytosol)
   Genes: psd

96. Lysophospholipase L2 (acyltransferase, 2-acyl-glycerophosphoglycerol, n-C12:0)
   2-Acyl-sn-glycero-3-phosphoglycerol (n-C12:0) + Phosphatidylglycerol (didodecanoyl, n-C12:0) => acyl phosphatidylglycerol (n-C12:0) + Glycerophosphoglycerol  (cytosol)
   Genes: pldB

97. Phosphatidylserine syntase (n-C12:0), EC 2.7.8.8
   L-Serine + CDP-1,2-didodecanoylglycerol => H+ + CMP + phosphatidylserine (didodecanoyl, n-C12:0)  (cytosol)
   Genes: pssA

98. Phosphatidylserine decarboxylase (n-C12:0), EC 4.1.1.65
   H+ + phosphatidylserine (didodecanoyl, n-C12:0) => phosphatidylethanolamine (didodecanoyl, n-C12:0) + CO2  (cytosol)
   Genes: psd

99. Acylphosphatase (C12:0)
   Dodecanoly-phosphate (n-C12:0) + H2O => 2 H+ + Dodecanoate (n-C12:0) + Phosphate  (cytosol)
   Genes: yccX

100. 2-acyl-glycerophospho-ethanolamine acyltransferase (n-C12:0)
   2-Acyl-sn-glycero-3-phosphoethanolamine (n-C12:0) + ATP + Dodecanoate (n-C12:0) => Diphosphate + phosphatidylethanolamine (didodecanoyl, n-C12:0) + AMP  (cytosol)
   Genes: aas

101. 2-acyl-glycerophospho-glycerol acyltransferase (n-C12:0)
   2-Acyl-sn-glycero-3-phosphoglycerol (n-C12:0) + Dodecanoate (n-C12:0) + ATP => Phosphatidylglycerol (didodecanoyl, n-C12:0) + Diphosphate + AMP  (cytosol)
   Genes: aas

102. Acyl-(acyl carrier protein):phosphate acyltransferase (C14:0)
   H+ + Phosphate + Myristoyl-ACP (n-C14:0ACP) => Tetradecanoyl-phosphate (n-C14:0) + acyl carrier protein  (cytosol)
   Genes: acpP and plsX

103. Acylphosphatase (C14:0)
   H2O + Tetradecanoyl-phosphate (n-C14:0) => tetradecanoate (n-C14:0) + 2 H+ + Phosphate  (cytosol)
   Genes: yccX

104. 2-acyl-glycerophospho-ethanolamine acyltransferase (n-C14:0)
   2-Acyl-sn-glycero-3-phosphoethanolamine (n-C14:0) + tetradecanoate (n-C14:0) + ATP => Diphosphate + AMP + phosphatidylethanolamine (ditetradecanoyl, n-C14:0)  (cytosol)
   Genes: aas

105. 2-acyl-glycerophospho-glycerol acyltransferase (n-C14:0)
   2-Acyl-sn-glycero-3-phosphoglycerol (n-C14:0) + ATP + tetradecanoate (n-C14:0) => Phosphatidylglycerol (ditetradecanoyl, n-C14:0) + Diphosphate + AMP  (cytosol)
   Genes: aas

106. Acyl-(acyl carrier protein):phosphate acyltransferase (C14:1)
   H+ + cis-tetradec-7-enoyl-[acyl-carrier protein] (n-C14:1) + Phosphate => Tetradecanoyl-phosphate (n-C14:1) + acyl carrier protein  (cytosol)
   Genes: acpP and plsX

107. Acylphosphatase (C14:1)
   Tetradecanoyl-phosphate (n-C14:1) + H2O => 2 H+ + Phosphate + tetradecenoate (n-C14:1)  (cytosol)
   Genes: yccX

108. 2-acyl-glycerophospho-ethanolamine acyltransferase (n-C14:1)
   ATP + 2-Acyl-sn-glycero-3-phosphoethanolamine (n-C14:1) + tetradecenoate (n-C14:1) => phosphatidylethanolamine (ditetradec-7-enoyl, n-C14:1) + AMP + Diphosphate  (cytosol)
   Genes: aas

109. 2-acyl-glycerophospho-glycerol acyltransferase (n-C14:1)
   2-Acyl-sn-glycero-3-phosphoglycerol (n-C14:1) + ATP + tetradecenoate (n-C14:1) => Diphosphate + Phosphatidylglycerol (ditetradec-7-enoyl, n-C14:1) + AMP  (cytosol)
   Genes: aas

110. Acyl-(acyl carrier protein):phosphate acyltransferase (C16:0)
   Palmitoyl-ACP (n-C16:0ACP) + H+ + Phosphate => Hexadecanoyl-phosphate (n-C16:0) + acyl carrier protein  (cytosol)
   Genes: acpP and plsX

111. Acylphosphatase (C16:0)
   H2O + Hexadecanoyl-phosphate (n-C16:0) => 2 H+ + Hexadecanoate (n-C16:0) + Phosphate  (cytosol)
   Genes: yccX

112. 2-acyl-glycerophospho-ethanolamine acyltransferase (n-C16:0), EC 2.3.1.40
   2-Acyl-sn-glycero-3-phosphoethanolamine (n-C16:0) + ATP + Hexadecanoate (n-C16:0) => AMP + Diphosphate + phosphatidylethanolamine (dihexadecanoyl, n-C16:0)  (cytosol)
   Genes: aas

113. 2-acyl-glycerophospho-glycerol acyltransferase (n-C16:0)
   ATP + 2-Acyl-sn-glycero-3-phosphoglycerol (n-C16:0) + Hexadecanoate (n-C16:0) => Phosphatidylglycerol (dihexadecanoyl, n-C16:0) + Diphosphate + AMP  (cytosol)
   Genes: aas

114. Acyl-(acyl carrier protein):phosphate acyltransferase (C16:1)
   H+ + cis-hexadec-9-enoyl-[acyl-carrier protein] (n-C16:1) + Phosphate => acyl carrier protein + Hexadecanoyl-phosphate (n-C16:1)  (cytosol)
   Genes: acpP and plsX

115. Acylphosphatase (C16:1)
   H2O + Hexadecanoyl-phosphate (n-C16:1) => 2 H+ + Hexadecenoate (n-C16:1) + Phosphate  (cytosol)
   Genes: yccX

116. 2-acyl-glycerophospho-ethanolamine acyltransferase (n-C16:1)
   2-Acyl-sn-glycero-3-phosphoethanolamine (n-C16:1) + ATP + Hexadecenoate (n-C16:1) => Diphosphate + AMP + phosphatidylethanolamine (dihexadec-9enoyl, n-C16:1)  (cytosol)
   Genes: aas

117. 2-acyl-glycerophospho-glycerol acyltransferase (n-C16:1)
   2-Acyl-sn-glycero-3-phosphoglycerol (n-C16:1) + ATP + Hexadecenoate (n-C16:1) => Diphosphate + Phosphatidylglycerol (dihexadec-9-enoyl, n-C16:1) + AMP  (cytosol)
   Genes: aas

118. Acyl-(acyl carrier protein):phosphate acyltransferase (C18:0)
   H+ + Octadecanoyl-ACP (n-C18:0ACP) + Phosphate => Octadecanoyl-phosphate (n-C18:0) + acyl carrier protein  (cytosol)
   Genes: acpP and plsX

119. Acylphosphatase (C18:0)
   Octadecanoyl-phosphate (n-C18:0) + H2O => 2 H+ + octadecanoate (n-C18:0) + Phosphate  (cytosol)
   Genes: yccX

120. 2-acyl-glycerophospho-ethanolamine acyltransferase (n-C18:0), EC 2.3.1.40
   2-Acyl-sn-glycero-3-phosphoethanolamine (n-C18:0) + ATP + octadecanoate (n-C18:0) => Diphosphate + phosphatidylethanolamine (dioctadecanoyl, n-C18:0) + AMP  (cytosol)
   Genes: aas

121. 2-acyl-glycerophospho-glycerol acyltransferase (n-C18:0)
   ATP + 2-Acyl-sn-glycero-3-phosphoglycerol (n-C18:0) + octadecanoate (n-C18:0) => Diphosphate + AMP + Phosphatidylglycerol (dioctadecanoyl, n-C18:0)  (cytosol)
   Genes: aas

122. Acyl-(acyl carrier protein):phosphate acyltransferase (C18:1)
   cis-octadec-11-enoyl-[acyl-carrier protein] (n-C18:1) + Phosphate + H+ => Octadecanoyl-phosphate (n-C18:1) + acyl carrier protein  (cytosol)
   Genes: acpP and plsX

123. Acylphosphatase (C18:1)
   H2O + Octadecanoyl-phosphate (n-C18:1) => 2 H+ + octadecenoate (n-C18:1) + Phosphate  (cytosol)
   Genes: yccX

124. 2-acyl-glycerophospho-ethanolamine acyltransferase (n-C18:1)
   2-Acyl-sn-glycero-3-phosphoethanolamine (n-C18:1) + ATP + octadecenoate (n-C18:1) => Diphosphate + AMP + phosphatidylethanolamine (dioctadec-11-enoyl, n-C18:1)  (cytosol)
   Genes: aas

Subsystem: Glycerophospholipid Metabolism